AGORA2 Enterobacter aerogenes KCTC 2190: Glycerophospholipid metabolism (part 2 of 2)
Organism: Enterobacter aerogenes KCTC 2190
192 reactions and 32 genes.

100. anteisoheptadecanoyl-phosphatidate cytidylyltransferase (DASYNAI17), EC 2.7.7.41
   CTP + H+ + 1,2-dianteisoheptadecanoyl-sn-glycerol 3-phosphate (14-methyl-hexadecanoyl, anteiso-C17) => CDP-1,2-dianteisoheptadecanoylglycerol (14-methyl-hexadecanoyl, anteiso-C17) + Diphosphate  (cytosol)
   Genes: g.55.peg.1913
   MetaNetX MNXR80502

101. anteisoheptadecanoyl-CDPdiacylglycerolsn-glycerol-3-phosphate 3-phosphatidyltransferase (PGSAAI17), EC 2.7.8.5
   CDP-1,2-dianteisoheptadecanoylglycerol (14-methyl-hexadecanoyl, anteiso-C17) + Glycerol 3-phosphate => CMP + H+ + Phosphatidylglycerophosphate (14-methyl-hexadecanoyl, anteiso-C17)  (cytosol)
   Genes: g.55.peg.3455
   MetaNetX MNXR28717

102. anteisoheptadecanoyl-Phosphatidylglycerophosphate phosphohydrolase (PGPPAI17), EC 3.1.3.27
   H2O + Phosphatidylglycerophosphate (14-methyl-hexadecanoyl, anteiso-C17) => Phosphatidylglycerol (14-methyl-hexadecanoyl, anteiso-C17) + phosphate  (cytosol)
   Genes: g.55.peg.1590 or g.55.peg.3622
   MetaNetX MNXR28723

103. anteisoheptadecanoyl-CDPdiacylglycerol-serine O-phosphatidyltransferase (PSSAAI17), EC 2.7.8.8
   CDP-1,2-dianteisoheptadecanoylglycerol (14-methyl-hexadecanoyl, anteiso-C17) + L-serine => CMP + H+ + Phosphatidylserine (14-methyl-hexadecanoyl, anteiso-C17)  (cytosol)
   Genes: g.55.peg.1372
   MetaNetX MNXR28684

104. anteisoheptadecanoyl-phosphatidylserine decarboxylase (PSDAI17), EC 4.1.1.65
   H+ + Phosphatidylserine (14-methyl-hexadecanoyl, anteiso-C17) => CO2 + Phosphatidylethanolamine (14-methyl-hexadecanoyl, anteiso-C17)  (cytosol)
   Genes: g.55.peg.432
   MetaNetX MNXR28690

105. isotetradecanoyl-glycerol-3-phosphate O-acyltransferase (G3PATI14), EC 2.3.1.15
   Glycerol 3-phosphate + H+ + fa1coa,Iso-C14:0 CoA Isotetradecanoyl-CoA => 1-isotetradecanoyl-sn-glycerol 3-phosphate (12-methyl-tridecanoyl, iso-C14) + CoA  (cytosol)
   Genes: g.55.peg.490 or (g.55.peg.2576 and g.55.peg.4617)
   MetaNetX MNXR28664

106. isotetradecanoyl-1-acylglycerol-3-phosphate O-acyltransferase (ACOAAGPATI14), EC 2.3.1.51
   1-isotetradecanoyl-sn-glycerol 3-phosphate (12-methyl-tridecanoyl, iso-C14) + fa1coa,Iso-C14:0 CoA Isotetradecanoyl-CoA => CoA + H+ + 1,2-diisotetradecanoyl-sn-glycerol 3-phosphate (12-methyl-tridecanoyl, iso-C14)  (cytosol)
   Genes: g.55.peg.4112
   MetaNetX MNXR28673

107. isotetradecanoyl-phosphatidate cytidylyltransferase (DASYNI14), EC 2.7.7.41
   CTP + H+ + 1,2-diisotetradecanoyl-sn-glycerol 3-phosphate (12-methyl-tridecanoyl, iso-C14) => CDP-1,2-diisotetradecanoylglycerol (12-methyl-tridecanoyl, iso-C14) + Diphosphate  (cytosol)
   Genes: g.55.peg.1913
   MetaNetX MNXR80503

108. isotetradecanoyl-CDPdiacylglycerolsn-glycerol-3-phosphate 3-phosphatidyltransferase (PGSAI14), EC 2.7.8.5
   CDP-1,2-diisotetradecanoylglycerol (12-methyl-tridecanoyl, iso-C14) + Glycerol 3-phosphate => CMP + H+ + Phosphatidylglycerophosphate (12-methyltridecanoyl, iso-C14)  (cytosol)
   Genes: g.55.peg.3455
   MetaNetX MNXR28718

109. isotetradecanoyl-Phosphatidylglycerophosphate phosphohydrolase (PGPPI14), EC 3.1.3.27
   H2O + Phosphatidylglycerophosphate (12-methyltridecanoyl, iso-C14) => Phosphatidylglycerol (12-methyltridecanoyl, iso-C14) + phosphate  (cytosol)
   Genes: g.55.peg.1590 or g.55.peg.3622
   MetaNetX MNXR28724

110. isotetradecanoyl-CDPdiacylglycerol-serine O-phosphatidyltransferase (PSSAI14), EC 2.7.8.8
   CDP-1,2-diisotetradecanoylglycerol (12-methyl-tridecanoyl, iso-C14) + L-serine => CMP + H+ + Phosphatidylserine (12-methyl-tridecanoyl, iso-C14)  (cytosol)
   Genes: g.55.peg.1372
   MetaNetX MNXR28685

111. isotetradecanoyl-phosphatidylserine decarboxylase (PSDI14), EC 4.1.1.65
   H+ + Phosphatidylserine (12-methyl-tridecanoyl, iso-C14) => CO2 + Phosphatidylethanolamine (12-methyl-tridecanoyl, iso-C14)  (cytosol)
   Genes: g.55.peg.432
   MetaNetX MNXR28691

112. isopentadecanoyl-glycerol-3-phosphate O-acyltransferase (G3PATI15), EC 2.3.1.15
   Glycerol 3-phosphate + H+ + fa3coa,Iso-C15:0 CoA Isopentadecanoyl-CoA => 1-isopentadecanoyl-sn-glycerol 3-phosphate (13-methyl-tetradecanoyl, iso-C15) + CoA  (cytosol)
   Genes: g.55.peg.490 or (g.55.peg.2576 and g.55.peg.4617)
   MetaNetX MNXR28665

113. isopentadecanoyl-1-acylglycerol-3-phosphate O-acyltransferase (ACOAAGPATI15), EC 2.3.1.51
   1-isopentadecanoyl-sn-glycerol 3-phosphate (13-methyl-tetradecanoyl, iso-C15) + fa3coa,Iso-C15:0 CoA Isopentadecanoyl-CoA => CoA + H+ + 1,2-diisopentadecanoyl-sn-glycerol 3-phosphate (13-methyl-tetradecanoyl, iso-C15)  (cytosol)
   Genes: g.55.peg.4112
   MetaNetX MNXR28674

114. isopentadecanoyl-phosphatidate cytidylyltransferase (DASYNI15), EC 2.7.7.41
   CTP + H+ + 1,2-diisopentadecanoyl-sn-glycerol 3-phosphate (13-methyl-tetradecanoyl, iso-C15) => CDP-1,2-diisopentadecanoylglycerol (13-methyl-tetradecanoyl, iso-C15) + Diphosphate  (cytosol)
   Genes: g.55.peg.1913
   MetaNetX MNXR80504

115. isopentadecanoyl-CDPdiacylglycerolsn-glycerol-3-phosphate 3-phosphatidyltransferase (PGSAI15), EC 2.7.8.5
   CDP-1,2-diisopentadecanoylglycerol (13-methyl-tetradecanoyl, iso-C15) + Glycerol 3-phosphate => CMP + H+ + Phosphatidylglycerophosphate (13-methyltetradecanoyl, iso-C15)  (cytosol)
   Genes: g.55.peg.3455
   MetaNetX MNXR28719

116. isopentadecanoyl-Phosphatidylglycerophosphate phosphohydrolase (PGPPI15), EC 3.1.3.27
   H2O + Phosphatidylglycerophosphate (13-methyltetradecanoyl, iso-C15) => Phosphatidylglycerol (13-methyltetradecanoyl, iso-C15) + phosphate  (cytosol)
   Genes: g.55.peg.1590 or g.55.peg.3622
   MetaNetX MNXR28725

117. isopentadecanoyl-CDPdiacylglycerol-serine O-phosphatidyltransferase (PSSAI15), EC 2.7.8.8
   CDP-1,2-diisopentadecanoylglycerol (13-methyl-tetradecanoyl, iso-C15) + L-serine => CMP + H+ + Phosphatidylserine (13-methyl-tetradecanoyl, iso-C15)  (cytosol)
   Genes: g.55.peg.1372
   MetaNetX MNXR28686

118. isopentadecanoyl-phosphatidylserine decarboxylase (PSDI15), EC 4.1.1.65
   H+ + Phosphatidylserine (13-methyl-tetradecanoyl, iso-C15) => CO2 + Phosphatidylethanolamine (13-methyl-tetradecanoyl, iso-C15)  (cytosol)
   Genes: g.55.peg.432
   MetaNetX MNXR28692

119. isohexadecanoyl-glycerol-3-phosphate O-acyltransferase (G3PATI16), EC 2.3.1.15
   Glycerol 3-phosphate + H+ + fa6coa,Iso-C16:0 CoA Isohexadecanoyl-CoA => 1-isohexadecanoyl-sn-glycerol 3-phosphate (14-methyl-pentadecanoyl, iso-C16) + CoA  (cytosol)
   Genes: g.55.peg.490 or (g.55.peg.2576 and g.55.peg.4617)
   MetaNetX MNXR28667

120. isohexadecanoyl-1-acylglycerol-3-phosphate O-acyltransferase (ACOAAGPATI16), EC 2.3.1.51
   1-isohexadecanoyl-sn-glycerol 3-phosphate (14-methyl-pentadecanoyl, iso-C16) + fa6coa,Iso-C16:0 CoA Isohexadecanoyl-CoA => CoA + H+ + 1,2-diisohexadecanoyl-sn-glycerol 3-phosphate (14-methyl-pentadecanoyl, iso-C16)  (cytosol)
   Genes: g.55.peg.4112
   MetaNetX MNXR28676

121. isohexadecanoyl-phosphatidate cytidylyltransferase (DASYNI16), EC 2.7.7.41
   CTP + H+ + 1,2-diisohexadecanoyl-sn-glycerol 3-phosphate (14-methyl-pentadecanoyl, iso-C16) => CDP-1,2-diisohexadecanoylglycerol (14-methyl-pentadecanoyl, iso-C16) + Diphosphate  (cytosol)
   Genes: g.55.peg.1913
   MetaNetX MNXR80506

122. isohexadecanoyl-CDPdiacylglycerolsn-glycerol-3-phosphate 3-phosphatidyltransferase (PGSAI16), EC 2.7.8.5
   CDP-1,2-diisohexadecanoylglycerol (14-methyl-pentadecanoyl, iso-C16) + Glycerol 3-phosphate => CMP + H+ + Phosphatidylglycerophosphate (14-methylpentadecanoyl, iso-C16)  (cytosol)
   Genes: g.55.peg.3455
   MetaNetX MNXR28721

123. isohexadecanoyl-Phosphatidylglycerophosphate phosphohydrolase (PGPPI16), EC 3.1.3.27
   H2O + Phosphatidylglycerophosphate (14-methylpentadecanoyl, iso-C16) => Phosphatidylglycerol (14-methylpentadecanoyl, iso-C16) + phosphate  (cytosol)
   Genes: g.55.peg.1590 or g.55.peg.3622
   MetaNetX MNXR28727

124. isohexadecanoyl-CDPdiacylglycerol-serine O-phosphatidyltransferase (PSSAI16), EC 2.7.8.8
   CDP-1,2-diisohexadecanoylglycerol (14-methyl-pentadecanoyl, iso-C16) + L-serine => CMP + H+ + Phosphatidylserine (14-methyl-pentadecanoyl, iso-C16)  (cytosol)
   Genes: g.55.peg.1372
   MetaNetX MNXR28688

125. isohexadecanoyl-phosphatidylserine decarboxylase (PSDI16), EC 4.1.1.65
   H+ + Phosphatidylserine (14-methyl-pentadecanoyl, iso-C16) => CO2 + Phosphatidylethanolamine (14-methyl-pentadecanoyl, iso-C16)  (cytosol)
   Genes: g.55.peg.432
   MetaNetX MNXR28694

126. isoheptadecanoyl-glycerol-3-phosphate O-acyltransferase (G3PATI17), EC 2.3.1.15
   Glycerol 3-phosphate + fa11coa, Iso-C17:0 CoA Isoheptadecanoyl-CoA => 1-isoheptadecanoyl-sn-glycerol 3-phosphate (15-methyl-hexadecanoyl, iso-C17) + CoA  (cytosol)
   Genes: g.55.peg.490 or (g.55.peg.2576 and g.55.peg.4617)
   MetaNetX MNXR28662

127. isoheptadecanoyl-1-acylglycerol-3-phosphate O-acyltransferase (ACOAAGPATI17), EC 2.3.1.51
   1-isoheptadecanoyl-sn-glycerol 3-phosphate (15-methyl-hexadecanoyl, iso-C17) + fa11coa, Iso-C17:0 CoA Isoheptadecanoyl-CoA => CoA + 1,2-diisoheptadecanoyl-sn-glycerol 3-phosphate (15-methyl-hexadecanoyl, iso-C17)  (cytosol)
   Genes: g.55.peg.4112
   MetaNetX MNXR28672

128. isoheptadecanoyl-phosphatidate cytidylyltransferase (DASYNI17), EC 2.7.7.41
   CTP + H+ + 1,2-diisoheptadecanoyl-sn-glycerol 3-phosphate (15-methyl-hexadecanoyl, iso-C17) => CDP-1,2-diisoheptadecanoylglycerol (15-methyl-hexadecanoyl, iso-C17) + Diphosphate  (cytosol)
   Genes: g.55.peg.1913
   MetaNetX MNXR80501

129. isoheptadecanoyl-CDPdiacylglycerolsn-glycerol-3-phosphate 3-phosphatidyltransferase (PGSAI17), EC 2.7.8.5
   CDP-1,2-diisoheptadecanoylglycerol (15-methyl-hexadecanoyl, iso-C17) + Glycerol 3-phosphate => CMP + H+ + Phosphatidylglycerophosphate (15-methyl-hexadecanoyl, iso-C17)  (cytosol)
   Genes: g.55.peg.3455
   MetaNetX MNXR28716

130. isoheptadecanoyl-Phosphatidylglycerophosphate phosphohydrolase (PGPPI17), EC 3.1.3.27
   H2O + Phosphatidylglycerophosphate (15-methyl-hexadecanoyl, iso-C17) => Phosphatidylglycerol (15-methyl-hexadecanoyl, iso-C17) + phosphate  (cytosol)
   Genes: g.55.peg.1590 or g.55.peg.3622
   MetaNetX MNXR28722

131. isoheptadecanoyl-CDPdiacylglycerol-serine O-phosphatidyltransferase (PSSAI17), EC 2.7.8.8
   CDP-1,2-diisoheptadecanoylglycerol (15-methyl-hexadecanoyl, iso-C17) + L-serine => CMP + H+ + Phosphatidylserine (15-methyl-hexadecanoyl, iso-C17)  (cytosol)
   Genes: g.55.peg.1372
   MetaNetX MNXR28683

132. isoheptadecanoyl-phosphatidylserine decarboxylase (PSDI17), EC 4.1.1.65
   H+ + Phosphatidylserine (15-methyl-hexadecanoyl, iso-C17) => CO2 + Phosphatidylethanolamine (15-methyl-hexadecanoyl, iso-C17)  (cytosol)
   Genes: g.55.peg.432
   MetaNetX MNXR28689

133. glycerol-3-phosphate dehydrogenase (NADP) (G3PD2), EC 1.1.1.94
   Glycerol 3-phosphate + NADP+ => Dihydroxyacetone phosphate + H+ + NADPH  (cytosol)
   Genes: g.55.peg.913 or g.55.peg.913
   Rhea 11099; KEGG R00844; MetaNetX MNXR99877

134. glycerol-3-phosphate dehydrogenase (ubiquinone-8) (G3PD5), EC 1.1.99.5
   Glycerol 3-phosphate + Ubiquinone-8 => Dihydroxyacetone phosphate + Ubiquinol-8  (cytosol)
   Genes: g.55.peg.319 or (g.55.peg.4666 and g.55.peg.4792)
   MetaNetX MNXR69074

135. glycerol-3-phosphate dehydrogenase (menaquinone-8) (G3PD6), EC 1.1.99.5
   Glycerol 3-phosphate + Menaquinone 8 => Dihydroxyacetone phosphate + Menaquinol 8  (cytosol)
   Genes: g.55.peg.319 or (g.55.peg.4666 and g.55.peg.4792)
   MetaNetX MNXR26706

136. glycerol-3-phosphate dehydrogenase (demethylmenaquinone-8) (G3PD7), EC 1.1.99.5
   2-Demethylmenaquinone 8 + Glycerol 3-phosphate => 2-Demethylmenaquinol 8 + Dihydroxyacetone phosphate  (cytosol)
   Genes: g.55.peg.319 or (g.55.peg.4792 and g.55.peg.4666)
   MetaNetX MNXR69075

137. glycerol 3 phosphate dehydrogenase FAD irreversible (G3PD8i)
   FAD + Glycerol 3-phosphate => Dihydroxyacetone phosphate + FADH2  (cytosol)
   Genes: g.55.peg.4792 or g.55.peg.319 or g.55.peg.4666

138. Phosphatidylserine syntase (n-C14:0) (PSSA140), EC 2.7.8.8
   CDP-1,2-ditetradecanoylglycerol + L-serine => CMP + H+ + phosphatidylserine (ditetradecanoyl, n-C14:0)  (cytosol)
   Genes: g.55.peg.1372
   MetaNetX MNXR69813

139. Phosphatidylserine decarboxylase (n-C14:0) (PSD140), EC 4.1.1.65
   H+ + phosphatidylserine (ditetradecanoyl, n-C14:0) => CO2 + phosphatidylethanolamine (ditetradecanoyl, n-C14:0)  (cytosol)
   Genes: g.55.peg.432
   MetaNetX MNXR69802

140. 6-carboxyhexanoate-CoA ligase (CHCOAL), EC 6.2.1.14
   ATP + CoA + Pimelate => AMP + Pimeloyl-CoA + Diphosphate  (cytosol)
   MetaNetX MNXR1141

141. diacylglycerol kinase (n-C12:0) (DAGK120), EC 2.7.1.107
   1,2-Diacyl-sn-glycerol (didodecanoyl, n-C12:0) + ATP => ADP + H+ + 1,2-didodecanoyl-sn-glycerol 3-phosphate  (cytosol)
   Genes: g.55.peg.110
   MetaNetX MNXR94179

142. diacylglycerol kinase (n-C14:0) (DAGK140), EC 2.7.1.107
   1,2-Diacyl-sn-glycerol (ditetradecanoyl, n-C14:0) + ATP => ADP + H+ + 1,2-ditetradecanoyl-sn-glycerol 3-phosphate  (cytosol)
   Genes: g.55.peg.110
   MetaNetX MNXR94180

143. diacylglycerol kinase (n-C14:1) (DAGK141), EC 2.7.1.107
   1,2-Diacyl-sn-glycerol (ditetradec-7-enoyl, n-C14:1) + ATP => ADP + H+ + 1,2-ditetradec-7-enoyl-sn-glycerol 3-phosphate  (cytosol)
   Genes: g.55.peg.110
   MetaNetX MNXR94181

144. diacylglycerol kinase (n-C16:0) (DAGK160), EC 2.7.1.107
   1,2-Diacyl-sn-glycerol (dihexadecanoyl, n-C16:0) + ATP => ADP + H+ + 1,2-dihexadecanoyl-sn-glycerol 3-phosphate  (cytosol)
   Genes: g.55.peg.110
   MetaNetX MNXR82117

145. diacylglycerol kinase (n-C16:1) (DAGK161), EC 2.7.1.107
   1,2-Diacyl-sn-glycerol (dihexadec-9-enoyl, n-C16:1) + ATP => ADP + H+ + 1,2-dihexadec-9-enoyl-sn-glycerol 3-phosphate  (cytosol)
   Genes: g.55.peg.110
   MetaNetX MNXR94182

146. diacylglycerol kinase (n-C18:0) (DAGK180), EC 2.7.1.107
   1,2-Diacyl-sn-glycerol (dioctadecanoyl, n-C18:0) + ATP => ADP + H+ + 1,2-dioctadecanoyl-sn-glycerol 3-phosphate  (cytosol)
   Genes: g.55.peg.110
   MetaNetX MNXR94183

147. diacylglycerol kinase (n-C18:1) (DAGK181), EC 2.7.1.107
   1,2-Diacyl-sn-glycerol (dioctadec-11-enoyl, n-C18:1) + ATP => ADP + H+ + 1,2-dioctadec-11-enoyl-sn-glycerol 3-phosphate  (cytosol)
   Genes: g.55.peg.110
   MetaNetX MNXR94184

148. Glycerophosphodiester Phosphodiesterase (Glycerophosphocholine) (GPDDA1), EC 3.1.4.2, 3.1.4.46
   sn-Glycero-3-phosphocholine + H2O => Choline + Glycerol 3-phosphate + H+  (cytosol)
   Genes: (g.55.peg.971 or g.55.peg.1175) or g.55.peg.4229
   Rhea 16064; KEGG R01030; MetaNetX MNXR100410

149. anteisoheptadecanoyl-Diacylglycerol kinase (IAHDGK), EC 2.7.1.107
   1,2-Dianteisoheptadecanoyl-sn-glycerol + ATP => ADP + H+ + 1,2-dianteisoheptadecanoyl-sn-glycerol 3-phosphate (14-methyl-hexadecanoyl, anteiso-C17)  (cytosol)
   Genes: g.55.peg.110
   MetaNetX MNXR28711

150. anteisopentadecanoyl-Diacylglycerol kinase (IAPDGK), EC 2.7.1.107
   1,2-Dianteisopentadecanoyl-sn-glycerol + ATP => ADP + H+ + 1,2-dianteisopentadecanoyl-sn-glycerol 3-phosphate (12-methyl-tetradecanoyl, anteiso-C15)  (cytosol)
   Genes: g.55.peg.110
   MetaNetX MNXR28714

151. isoheptadecanoyl-Diacylglycerol kinase (IHDGK), EC 2.7.1.107
   1,2-Diisoheptadecanoyl-sn-glycerol + ATP => ADP + H+ + 1,2-diisoheptadecanoyl-sn-glycerol 3-phosphate (15-methyl-hexadecanoyl, iso-C17)  (cytosol)
   Genes: g.55.peg.110
   MetaNetX MNXR28710

152. isohexadecanoyl-Diacylglycerol kinase (IHXDGK), EC 2.7.1.107
   1,2-Diisohexadecanoyl-sn-glycerol + ATP => ADP + H+ + 1,2-diisohexadecanoyl-sn-glycerol 3-phosphate (14-methyl-pentadecanoyl, iso-C16)  (cytosol)
   Genes: g.55.peg.110
   MetaNetX MNXR28715

153. isopentadecanoyl-Diacylglycerol kinase (IPDGK), EC 2.7.1.107
   1,2-Diisopentadecanoyl-sn-glycerol + ATP => ADP + H+ + 1,2-diisopentadecanoyl-sn-glycerol 3-phosphate (13-methyl-tetradecanoyl, iso-C15)  (cytosol)
   Genes: g.55.peg.110
   MetaNetX MNXR28713

154. isotetradecanoyl-Diacylglycerol kinase (ITDGK), EC 2.7.1.107
   1,2-Diisotetradecanoyl-sn-glycerol + ATP => ADP + H+ + 1,2-diisotetradecanoyl-sn-glycerol 3-phosphate (12-methyl-tridecanoyl, iso-C14)  (cytosol)
   Genes: g.55.peg.110
   MetaNetX MNXR28712

155. Lysophospholipase L1 (2-acylglycerophosphoethanolamine, n-C12:0) (LPLIPAL1E120), EC 3.1.1.5
   1-Acyl-sn-glycero-3-phosphoethanolamine (n-C12:0) + H2O => laurate + sn-Glycero-3-phosphoethanolamine + H+  (cytosol)
   Genes: g.55.peg.431
   MetaNetX MNXR94194

156. Glycerophosphodiester phosphodiesterase (Glycerophosphoethanolamine) (GPDDA2), EC 3.1.4.46
   sn-Glycero-3-phosphoethanolamine + H2O => Ethanolamine + Glycerol 3-phosphate + H+  (cytosol)
   Genes: (g.55.peg.971 or g.55.peg.1175) or g.55.peg.4229
   MetaNetX MNXR2803

157. Lysophospholipase L1 (2-acylglycerophosphoethanolamine, n-C14:0) (LPLIPAL1E140), EC 3.1.1.5
   1-Acyl-sn-glycero-3-phosphoethanolamine (n-C14:0) + H2O => sn-Glycero-3-phosphoethanolamine + H+ + tetradecanoate (n-C14:0)  (cytosol)
   Genes: g.55.peg.431
   MetaNetX MNXR3277

158. Lysophospholipase L1 (2-acylglycerophosphoethanolamine, n-C14:1) (LPLIPAL1E141), EC 3.1.1.5
   1-Acyl-sn-glycero-3-phosphoethanolamine (n-C14:1) + H2O => sn-Glycero-3-phosphoethanolamine + H+ + tetradecenoate (n-C14:1)  (cytosol)
   Genes: g.55.peg.431
   MetaNetX MNXR94195

159. Lysophospholipase L1 (2-acylglycerophosphoethanolamine, n-C16:0) (LPLIPAL1E160), EC 3.1.1.5
   1-Acyl-sn-glycero-3-phosphoethanolamine (n-C16:0) + H2O => sn-Glycero-3-phosphoethanolamine + H+ + Hexadecanoate (n-C16:0)  (cytosol)
   Genes: g.55.peg.431
   MetaNetX MNXR3279

160. Lysophospholipase L1 (2-acylglycerophosphoethanolamine, n-C16:1) (LPLIPAL1E161), EC 3.1.1.5
   1-Acyl-sn-glycero-3-phosphoethanolamine (n-C16:1) + H2O => sn-Glycero-3-phosphoethanolamine + H+ + Hexadecenoate (n-C16:1)  (cytosol)
   Genes: g.55.peg.431
   MetaNetX MNXR94196

161. Lysophospholipase L1 (2-acylglycerophosphoethanolamine, n-C18:0) (LPLIPAL1E180), EC 3.1.1.5
   1-Acyl-sn-glycero-3-phosphoethanolamine (n-C18:0) + H2O => sn-Glycero-3-phosphoethanolamine + H+ + octadecanoate (n-C18:0)  (cytosol)
   Genes: g.55.peg.431
   MetaNetX MNXR80382

162. Lysophospholipase L1 (2-acylglycerophosphoethanolamine, n-C18:1) (LPLIPAL1E181), EC 3.1.1.5
   1-Acyl-sn-glycero-3-phosphoethanolamine (n-C18:1) + H2O => sn-Glycero-3-phosphoethanolamine + H+ + octadecenoate (n-C18:1)  (cytosol)
   Genes: g.55.peg.431
   MetaNetX MNXR80383

163. Lysophospholipase L1 (2-acylglycerophosphoglycerol, n-C12:0) (LPLIPAL1G120), EC 3.1.1.5
   1-Acyl-sn-glycero-3-phosphoglycerol (n-C12:0) + H2O => laurate + Glycerophosphoglycerol + H+  (cytosol)
   Genes: g.55.peg.431
   MetaNetX MNXR94197

164. Glycerophosphodiester phosphodiesterase (Glycerophosphoglycerol) (GPDDA4), EC 3.1.4.46
   Glycerophosphoglycerol + H2O => Glycerol 3-phosphate + Glycerol + H+  (cytosol)
   Genes: (g.55.peg.1175 or g.55.peg.971) or g.55.peg.4229
   MetaNetX MNXR69183

165. Lysophospholipase L1 (2-acylglycerophosphoglycerol, n-C14:0) (LPLIPAL1G140), EC 3.1.1.5
   1-Acyl-sn-glycero-3-phosphoglycerol (n-C14:0) + H2O => Glycerophosphoglycerol + H+ + tetradecanoate (n-C14:0)  (cytosol)
   Genes: g.55.peg.431
   MetaNetX MNXR94198

166. Lysophospholipase L1 (2-acylglycerophosphoglycerol, n-C14:1) (LPLIPAL1G141), EC 3.1.1.5
   1-Acyl-sn-glycero-3-phosphoglycerol (n-C14:1) + H2O => Glycerophosphoglycerol + H+ + tetradecenoate (n-C14:1)  (cytosol)
   Genes: g.55.peg.431
   MetaNetX MNXR94199

167. Lysophospholipase L1 (2-acylglycerophosphoglycerol, n-C16:0) (LPLIPAL1G160), EC 3.1.1.5
   1-Acyl-sn-glycero-3-phosphoglycerol (n-C16:0) + H2O => Glycerophosphoglycerol + H+ + Hexadecanoate (n-C16:0)  (cytosol)
   Genes: g.55.peg.431
   MetaNetX MNXR94200

168. Lysophospholipase L1 (2-acylglycerophosphoglycerol, n-C16:1) (LPLIPAL1G161), EC 3.1.1.5
   1-Acyl-sn-glycero-3-phosphoglycerol (n-C16:1) + H2O => Glycerophosphoglycerol + H+ + Hexadecenoate (n-C16:1)  (cytosol)
   Genes: g.55.peg.431
   MetaNetX MNXR94201

169. Lysophospholipase L1 (2-acylglycerophosphoglycerol, n-C18:0) (LPLIPAL1G180), EC 3.1.1.5
   1-Acyl-sn-glycero-3-phosphoglycerol (n-C18:0) + H2O => Glycerophosphoglycerol + H+ + octadecanoate (n-C18:0)  (cytosol)
   Genes: g.55.peg.431
   MetaNetX MNXR94202

170. Lysophospholipase L1 (2-acylglycerophosphoglycerol, n-C18:1) (LPLIPAL1G181), EC 3.1.1.5
   1-Acyl-sn-glycero-3-phosphoglycerol (n-C18:1) + H2O => Glycerophosphoglycerol + H+ + octadecenoate (n-C18:1)  (cytosol)
   Genes: g.55.peg.431
   MetaNetX MNXR69346

171. Lysophospholipase L2 (2-acylglycerophosphotidate, n-C12:0) (LPLIPAL2A120), EC 3.1.1.5
   2-dodecanoyl-sn-glycerol 3-phosphate + H2O => laurate + Glycerol 3-phosphate + 2 H+  (cytosol)
   Genes: g.55.peg.431
   MetaNetX MNXR69347

172. Lysophospholipase L2 (2-acylglycerophosphotidate, n-C14:0) (LPLIPAL2A140), EC 3.1.1.5
   2-tetradecanoyl-sn-glycerol 3-phosphate + H2O => Glycerol 3-phosphate + 2 H+ + tetradecanoate (n-C14:0)  (cytosol)
   Genes: g.55.peg.431
   MetaNetX MNXR69348

173. Lysophospholipase L2 (2-acylglycerophosphotidate, n-C14:1) (LPLIPAL2A141), EC 3.1.1.5
   2-tetradec-7-enoyl-sn-glycerol 3-phosphate + H2O => Glycerol 3-phosphate + 2 H+ + tetradecenoate (n-C14:1)  (cytosol)
   Genes: g.55.peg.431
   MetaNetX MNXR69349

174. Lysophospholipase L2 (2-acylglycerophosphotidate, n-C16:0) (LPLIPAL2A160), EC 3.1.1.5
   2-hexadecanoyl-sn-glycerol 3-phosphate + H2O => Glycerol 3-phosphate + 2 H+ + Hexadecanoate (n-C16:0)  (cytosol)
   Genes: g.55.peg.431
   MetaNetX MNXR83224

175. Lysophospholipase L2 (2-acylglycerophosphotidate, n-C16:1) (LPLIPAL2A161), EC 3.1.1.5
   2-hexadec-9-enoyl-sn-glycerol 3-phosphate + H2O => Glycerol 3-phosphate + 2 H+ + Hexadecenoate (n-C16:1)  (cytosol)
   Genes: g.55.peg.431
   MetaNetX MNXR80385

176. Lysophospholipase L2 (2-acylglycerophosphotidate, n-C18:0) (LPLIPAL2A180), EC 3.1.1.5
   2-octadecanoyl-sn-glycerol 3-phosphate + H2O => Glycerol 3-phosphate + 2 H+ + octadecanoate (n-C18:0)  (cytosol)
   Genes: g.55.peg.431
   MetaNetX MNXR83225

177. Lysophospholipase L2 (2-acylglycerophosphotidate, n-C18:1) (LPLIPAL2A181), EC 3.1.1.5
   2-octadec-11-enoyl-sn-glycerol 3-phosphate + H2O => Glycerol 3-phosphate + 2 H+ + octadecenoate (n-C18:1)  (cytosol)
   Genes: g.55.peg.431
   MetaNetX MNXR69352

178. Lysophospholipase L2 (2-acylglycerophosphoethanolamine, n-C12:0) (LPLIPAL2E120), EC 3.1.1.5
   2-Acyl-sn-glycero-3-phosphoethanolamine (n-C12:0) + H2O => laurate + sn-Glycero-3-phosphoethanolamine + H+  (cytosol)
   Genes: g.55.peg.431
   MetaNetX MNXR94217

179. Lysophospholipase L2 (2-acylglycerophosphoethanolamine, n-C14:0) (LPLIPAL2E140), EC 3.1.1.5
   2-Acyl-sn-glycero-3-phosphoethanolamine (n-C14:0) + H2O => sn-Glycero-3-phosphoethanolamine + H+ + tetradecanoate (n-C14:0)  (cytosol)
   Genes: g.55.peg.431
   MetaNetX MNXR3312

180. Lysophospholipase L2 (2-acylglycerophosphoethanolamine, n-C14:1) (LPLIPAL2E141), EC 3.1.1.5
   2-Acyl-sn-glycero-3-phosphoethanolamine (n-C14:1) + H2O => sn-Glycero-3-phosphoethanolamine + H+ + tetradecenoate (n-C14:1)  (cytosol)
   Genes: g.55.peg.431
   MetaNetX MNXR94218

181. Lysophospholipase L2 (2-acylglycerophosphoethanolamine, n-C16:0) (LPLIPAL2E160), EC 3.1.1.5
   2-Acyl-sn-glycero-3-phosphoethanolamine (n-C16:0) + H2O => sn-Glycero-3-phosphoethanolamine + H+ + Hexadecanoate (n-C16:0)  (cytosol)
   Genes: g.55.peg.431
   MetaNetX MNXR69370

182. Lysophospholipase L2 (2-acylglycerophosphoethanolamine, n-C16:1) (LPLIPAL2E161), EC 3.1.1.5
   2-Acyl-sn-glycero-3-phosphoethanolamine (n-C16:1) + H2O => sn-Glycero-3-phosphoethanolamine + H+ + Hexadecenoate (n-C16:1)  (cytosol)
   Genes: g.55.peg.431
   MetaNetX MNXR94219

183. Lysophospholipase L2 (2-acylglycerophosphoethanolamine, n-C18:0) (LPLIPAL2E180), EC 3.1.1.5
   2-Acyl-sn-glycero-3-phosphoethanolamine (n-C18:0) + H2O => sn-Glycero-3-phosphoethanolamine + H+ + octadecanoate (n-C18:0)  (cytosol)
   Genes: g.55.peg.431
   MetaNetX MNXR69371

184. Lysophospholipase L2 (2-acylglycerophosphoethanolamine, n-C18:1) (LPLIPAL2E181), EC 3.1.1.5
   2-Acyl-sn-glycero-3-phosphoethanolamine (n-C18:1) + H2O => sn-Glycero-3-phosphoethanolamine + H+ + octadecenoate (n-C18:1)  (cytosol)
   Genes: g.55.peg.431
   MetaNetX MNXR94220

185. Lysophospholipase L2 (2-acylglycerophosphoglycerol, n-C12:0) (LPLIPAL2G120), EC 3.1.1.5
   2-Acyl-sn-glycero-3-phosphoglycerol (n-C12:0) + H2O => laurate + Glycerophosphoglycerol + H+  (cytosol)
   Genes: g.55.peg.431
   MetaNetX MNXR94221

186. Lysophospholipase L2 (2-acylglycerophosphoglycerol, n-C14:0) (LPLIPAL2G140), EC 3.1.1.5
   2-Acyl-sn-glycero-3-phosphoglycerol (n-C14:0) + H2O => Glycerophosphoglycerol + H+ + tetradecanoate (n-C14:0)  (cytosol)
   Genes: g.55.peg.431
   MetaNetX MNXR94222

187. Lysophospholipase L2 (2-acylglycerophosphoglycerol, n-C14:1) (LPLIPAL2G141), EC 3.1.1.5
   2-Acyl-sn-glycero-3-phosphoglycerol (n-C14:1) + H2O => Glycerophosphoglycerol + H+ + tetradecenoate (n-C14:1)  (cytosol)
   Genes: g.55.peg.431
   MetaNetX MNXR94223

188. Lysophospholipase L2 (2-acylglycerophosphoglycerol, n-C16:0) (LPLIPAL2G160), EC 3.1.1.5
   2-Acyl-sn-glycero-3-phosphoglycerol (n-C16:0) + H2O => Glycerophosphoglycerol + H+ + Hexadecanoate (n-C16:0)  (cytosol)
   Genes: g.55.peg.431
   MetaNetX MNXR94224

189. Lysophospholipase L2 (2-acylglycerophosphoglycerol, n-C16:1) (LPLIPAL2G161), EC 3.1.1.5
   2-Acyl-sn-glycero-3-phosphoglycerol (n-C16:1) + H2O => Glycerophosphoglycerol + H+ + Hexadecenoate (n-C16:1)  (cytosol)
   Genes: g.55.peg.431
   MetaNetX MNXR94225

190. Lysophospholipase L2 (2-acylglycerophosphoglycerol, n-C18:0) (LPLIPAL2G180), EC 3.1.1.5
   2-Acyl-sn-glycero-3-phosphoglycerol (n-C18:0) + H2O => Glycerophosphoglycerol + H+ + octadecanoate (n-C18:0)  (cytosol)
   Genes: g.55.peg.431
   MetaNetX MNXR94226

191. Lysophospholipase L2 (2-acylglycerophosphoglycerol, n-C18:1) (LPLIPAL2G181), EC 3.1.1.5
   2-Acyl-sn-glycero-3-phosphoglycerol (n-C18:1) + H2O => Glycerophosphoglycerol + H+ + octadecenoate (n-C18:1)  (cytosol)
   Genes: g.55.peg.431
   MetaNetX MNXR94227

192. Phosphoethanolamine Cytidyltransferase (PETHCT), EC 2.7.7.14
   CTP + O-phosphonatoethanaminium(1-) + H+ => CDP-ethanolamine(1-) + Diphosphate  (cytosol)
   Genes: g.55.peg.1034
   Rhea 24595; KEGG R02038; MetaNetX MNXR102498